One subsystem of 521097.5 (emmamglass/PATHGENN), a genome-scale metabolic model of Capnocytophaga ochracea DSM 7271: 13 reactions and 17 genes.
The model file names no subsystems; reactions are grouped by the subsystem or pathway that their identifiers have in BiGG, VMH, KEGG or MetaCyc, so a group may be only a fragment of its pathway.
Identifiers like coc:Coch_1569 are KEGG genes, often of other species, which seem to stand in for this genome's matching genes.

1. (S)-1-Pyrroline-5-Carboxylate:Nadp+ Oxidoreductase, EC 1.5.1.12
   1-Pyrroline-5-carboxylate + 2 H2O + NADP <=> NADPH + L-Glutamate + H+  (cytosol)
   Genes: coc:Coch_1569 or theu:HPC62_07530

2. Glutamate-Ammonia Ligase, EC 6.3.1.2
   L-Glutamate + ATP + NH3 => L-Glutamine + ADP + Phosphate + H+  (cytosol)
   Genes: coc:Coch_0960

3. GLUN, EC 3.5.1.2, 3.5.1.38, 6.3.5.4
   H2O + L-Glutamine => NH3 + L-Glutamate  (cytosol)
   Genes: coc:Coch_1886 or coc:Coch_0977 or haxi:HAALTHF_04080n or coc:Coch_0275

4. 1-Pyrroline-5-Carboxylate Dehydrogenase, EC 1.5.1.12
   2 H2O + NAD + 1-Pyrroline-5-carboxylate <=> NADH + L-Glutamate + H+  (cytosol)
   Genes: coc:Coch_1569 or theu:HPC62_07530

5. 2-oxoglutarate-glutamate aminotransferase, EC 2.6.1.1
   2-Oxoglutarate + L-Aspartate <=> Oxaloacetate + L-Glutamate  (cytosol)
   Genes: coc:Coch_2047 or coc:Coch_1623

6. Glucosamine--Fructose-6-Phosphate Aminotransferase (Isomerizing), EC 2.6.1.16
   L-Glutamine + D-fructose-6-phosphate <=> L-Glutamate + D-Glucosamine phosphate  (cytosol)
   Genes: coc:Coch_1372

7. Glutamate Dehydrogenase 2, EC 1.4.1.3, 1.4.1.4
   H2O + NADP + L-Glutamate <=> NADPH + NH3 + 2-Oxoglutarate + H+  (cytosol)
   Genes: coc:Coch_0726

8. 2-Oxoglutaramate amidohydrolase, EC 3.5.1.-, 3.5.1.111, 3.5.1.3
   2-Oxoglutaramate + H2O <=> NH3 + 2-Oxoglutarate  (cytosol)
   Genes: hgn:E6W36_08880

9. 2-Oxosuccinamate amidohydrolase, EC 3.5.1.-, 3.5.1.3
   2-Oxosuccinamate + H2O <=> NH3 + Oxaloacetate  (cytosol)
   Genes: hgn:E6W36_08880

10. L-Alanine:NAD+ oxidoreductase (deaminating), EC 1.4.1.1
   H2O + NAD + L-Alanine <=> NADH + NH3 + Pyruvate + H+  (cytosol)
   Genes: coc:Coch_1939

11. L-Aspartate ammonia-lyase, EC 3.5.1.38, 4.3.1.1
   L-Aspartate <=> Fumarate + NH3  (cytosol)
   Genes: coc:Coch_0193

12. ASNN, EC 3.5.1.1, 3.5.1.38
   L-Asparagine + H2O => NH3 + L-Aspartate  (cytosol)
   Genes: coc:Coch_0263 or coc:Coch_1606

13. L-Aspartate:ammonia ligase (AMP-forming), EC 6.3.1.1, 6.3.5.4
   ATP + NH3 + L-Aspartate => PPi + AMP + 2 H+ + L-Asparagine  (cytosol)
   Genes: coc:Coch_1703

Subsystem: Alanine, aspartate and glutamate metabolism